One subsystem of gapfilled_cpd10516_c0 (C-CoMP-STC/GEM-mit1002), a genome-scale metabolic model of an organism or community that the file does not name: 11 reactions and 16 genes.
The model file names no subsystems; reactions are grouped by the subsystem or pathway that their identifiers have in BiGG, VMH, KEGG or MetaCyc, so a group may be only a fragment of its pathway.

1. 2-phenylacetamide amidohydrolase, EC 3.5.1.4
   H2O + H+ + 2-Phenylacetamide <=> NH3 + PACT  (cytosol)
   Genes: 3639

2. acetaldehyde:NAD+ oxidoreductase (CoA-acetylating), EC 1.2.1.10
   NAD + CoA + Acetaldehyde <=> NADH + Acetyl-CoA + H+  (cytosol)
   Genes: 616 or 1394 or 3149 or 358 or 1446

3. Succinyl-CoA:acetyl-CoA C-acyltransferase, EC 2.3.1.-, 2.3.1.16, 2.3.1.174
   Acetyl-CoA + Succinyl-CoA <=> CoA + 3-Oxoadipyl-CoA  (cytosol)

4. (S)-3-hydroxyacyl-CoA:NAD+ oxidoreductase, EC 1.1.1.157, 1.1.1.35
   NAD + 4 H+ + (3S)-3-Hydroxyadipyl-CoA <=> NADH + 3-Oxoadipyl-CoA  (cytosol)
   Genes: 1681 or 1248 or 555

5. L-Phenylalanine,tetrahydrobiopterin:oxygen oxidoreductase (4-hydroxylating), EC 1.14.16.1
   O2 + L-Phenylalanine + Tetrahydrobiopterin => H2O + L-Tyrosine + Dihydrobiopterin  (cytosol)
   Genes: 1115

6. 4-hydroxy-2-oxopentanoate pyruvate-lyase (acetaldehyde-forming), EC 4.1.3.39
   Pyruvate + Acetaldehyde <=> 4-Hydroxy-2-oxovalerate  (cytosol)
   Genes: 2018

7. 2-oxopent-4-enoate hydratase, EC 4.2.1.80
   H2O + Oxopent-4-enoate => 4-Hydroxy-2-oxovalerate  (cytosol)
   Genes: 3231

8. L-Phenylalanine:2-oxoglutarate aminotransferase, EC 2.6.1.1, 2.6.1.5, 2.6.1.57
   2-Oxoglutarate + L-Phenylalanine <=> L-Glutamate + Phenylpyruvate  (cytosol)
   Genes: 2548 or 2073 or 2183

9. Phenylpyruvate:oxygen oxidoreductase (hydroxylating,decarboxylating), EC 1.13.11.27
   O2 + Phenylpyruvate => CO2 + 2-Hydroxyphenylacetate  (cytosol)
   Genes: 1490

10. Phenyllactate:NAD+ oxidoreductase, EC 1.1.1.222, 1.1.1.237
   NAD + PLCT <=> NADH + H+ + Phenylpyruvate  (cytosol)

11. L-phenylalanine ammonia-lyase (trans-cinnamate-forming), EC 4.3.1.24, 4.3.1.25, 4.3.1.5
   L-Phenylalanine => NH3 + (E)-Cinnamate  (cytosol)

Genes: 3639, 616, 1394, 3149, 358, 1446, 1490, 1115, 1681, 1248, 555, 2018, 3231, 2548, 2073, 2183

Subsystem: Phenylalanine metabolism